Glyoxylate and dicarboxylate metabolism in Aerococcus viridans ATCC 11563
Subsystem of AGORA2 Aerococcus viridans ATCC 11563, a genome-scale metabolic model of Aerococcus viridans ATCC 11563, version 2.01. It holds 3 reactions and 3 genes.

1. Glyoxylate Oxidase
   glyoxylate + H2O + NAD+ → 2 H+ + NADH + oxalate(2-)  (cytosol)
   Genes: g.2789.peg.1628
   MetaNetX MNXR100304

2. (R,R)-tartrate carboxy-lyase (D-glycerate-forming), EC 4.1.1.73
   H+ + L-tartrate ⇌ CO2 + D-glycerate  (cytosol)
   Genes: g.2789.peg.158
   MetaNetX MNXR93735

3. Glycerate Kinase, EC 2.7.1.165, 2.7.1.31
   ATP + D-glycerate → D-Glycerate 2-phosphate + ADP + H+  (cytosol)
   Genes: g.2789.peg.722
   KEGG R08572; MetaNetX MNXR100329